A KEGG organism pathway
Organism: Variovorax sp. 38R (Prokaryotes > Bacteria > Betaproteobacteria > Variovorax)
Genes are placed on KEGG's reference pathway by orthology. The organism may not use every step.
Only part of this genome's gene assignments is listed here. (part 3 of 5)

## Reaction sequence 39 (genes listed for only part of it)
Step 13: 4-Hydroxy-2-oxohexanoic acid <=> Pyruvate + Propanal. Propanal + Pyruvate <=> 4-Hydroxy-2-oxohexanoic acid (R05298, EC 4.1.3.43). Catalysed by 4-hydroxy-2-oxovalerate/4-hydroxy-2-oxohexanoate aldolase: dmpG.
Step 14: Propanal <=> Propanoyl-CoA. Reaction R09097.

## Reaction sequence 40 (genes listed for only part of it)
Step 1: AMP <=> IMP. Reaction R00181.
Step 2: IMP <=> Inosine. IMP + H2O <=> Inosine + Orthophosphate (R01126, EC 3.1.3.5). Catalysed by 5'/3'-nucleotidase: surE (IG196_10040).
Step 3: From the substrate of step 1: AMP <=> Adenosine. AMP + H2O <=> Adenosine + Orthophosphate (R00183, EC 3.1.3.5). Catalysed by 5'/3'-nucleotidase: surE.
Step 4: Adenosine <=> Inosine. Adenosine + H2O <=> Inosine + Ammonia (R01560, EC 3.5.4.4). Catalysed by purine-nucleoside/S-methyl-5'-thioadenosine phosphorylase / adenosine deaminase: pgeF (IG196_18615).
Step 5: Inosine <=> Hypoxanthine. Inosine + Orthophosphate <=> Hypoxanthine + alpha-D-Ribose 1-phosphate (R01863, EC 2.4.2.1). Catalysed by purine-nucleoside/S-methyl-5'-thioadenosine phosphorylase / adenosine deaminase: pgeF.
Step 6: Hypoxanthine <=> Xanthine. Hypoxanthine + NAD+ + H2O <=> Xanthine + NADH + H+ (R01768, EC 1.17.1.4). Catalysed by xanthine dehydrogenase YagR molybdenum-binding subunit: IG196_12100; xanthine dehydrogenase YagT iron-sulfur-binding subunit: paoA (IG196_12110).
Step 7: Xanthine <=> Urate. Xanthine + NAD+ + H2O <=> Urate + NADH + H+ (R02103, EC 1.17.1.4). Catalysed by xanthine dehydrogenase YagR molybdenum-binding subunit: IG196_12100; xanthine dehydrogenase YagT iron-sulfur-binding subunit: paoA.

## Reaction sequence 41 (genes listed for only part of it)
Step 1: UDP-N-acetyl-alpha-D-glucosamine <=> UDP-3-O-(3-hydroxytetradecanoyl)-N-acetylglucosamine. (3R)-3-Hydroxytetradecanoyl-[acyl-carrier protein] + UDP-N-acetyl-alpha-D-glucosamine <=> Acyl-carrier protein + UDP-3-O-(3-hydroxytetradecanoyl)-N-acetylglucosamine (R04567, EC 2.3.1.129). Catalysed by UDP-N-acetylglucosamine acyltransferase: lpxA (IG196_13755).
Step 2: UDP-3-O-(3-hydroxytetradecanoyl)-N-acetylglucosamine <=> UDP-3-O-(3-hydroxytetradecanoyl)-D-glucosamine. UDP-3-O-(3-hydroxytetradecanoyl)-N-acetylglucosamine + H2O <=> UDP-3-O-(3-hydroxytetradecanoyl)-D-glucosamine + Acetate (R04587, EC 3.5.1.108). Catalysed by UDP-3-O-[3-hydroxymyristoyl] N-acetylglucosamine deacetylase: IG196_03025.
Step 3: UDP-3-O-(3-hydroxytetradecanoyl)-D-glucosamine <=> UDP-2,3-bis(3-hydroxytetradecanoyl)glucosamine. UDP-3-O-(3-hydroxytetradecanoyl)-D-glucosamine + (3R)-3-Hydroxytetradecanoyl-[acyl-carrier protein] <=> UDP-2,3-bis(3-hydroxytetradecanoyl)glucosamine + Acyl-carrier protein (R04550, EC 2.3.1.191). Catalysed by UDP-3-O-[3-hydroxymyristoyl] glucosamine N-acyltransferase: lpxD (IG196_13745).
Step 4: UDP-2,3-bis(3-hydroxytetradecanoyl)glucosamine <=> Lipid X. Reaction R04549.
Step 5: UDP-2,3-bis(3-hydroxytetradecanoyl)glucosamine + Lipid X <=> Lipid A disaccharide. UDP-2,3-bis(3-hydroxytetradecanoyl)glucosamine + Lipid X <=> UDP + Lipid A disaccharide (R04606, EC 2.4.1.182). Catalysed by lipid-A-disaccharide synthase: lpxB (IG196_13760).
Step 6: Lipid A disaccharide <=> 2,3,2'3'-Tetrakis(3-hydroxytetradecanoyl)-D-glucosaminyl-1,6-beta-D-glucosamine 1,4'-bisphosphate. Reaction R04657.
Step 7: 2,3,2'3'-Tetrakis(3-hydroxytetradecanoyl)-D-glucosaminyl-1,6-beta-D-glucosamine 1,4'-bisphosphate <=> 3-Deoxy-D-manno-octulosonyl-lipid IV(A). Reaction R04658.
Step 8: 3-Deoxy-D-manno-octulosonyl-lipid IV(A) <=> KDO2-lipid IVA. Reaction R05074.
Step 9: KDO2-lipid IVA <=> Lauroyl-KDO2-lipid IV(A). Dodecanoyl-[acyl-carrier protein] + KDO2-lipid IVA <=> Lauroyl-KDO2-lipid IV(A) + Acyl-carrier protein (R05146, EC 2.3.1.241). Catalysed by Kdo2-lipid IVA lauroyltransferase/acyltransferase: IG196_04055.
Step 10: Lauroyl-KDO2-lipid IV(A) <=> KDO2-lipid A. Reaction R05075.

## Reaction sequence 42 (genes listed for only part of it)
Step 1: L-Tryptophan <=> L-Formylkynurenine. Reaction R00678.
Step 2: L-Formylkynurenine <=> L-Kynurenine. L-Formylkynurenine + H2O <=> Formate + L-Kynurenine (R01959, EC 3.5.1.9). Catalysed by arylformamidase: kynB (IG196_22420).
Step 3: L-Kynurenine <=> 3-Hydroxy-L-kynurenine. Reaction R01960.
Step 4: 3-Hydroxy-L-kynurenine <=> 3-Hydroxyanthranilate. 3-Hydroxy-L-kynurenine + H2O <=> 3-Hydroxyanthranilate + L-Alanine (R02668, EC 3.7.1.3). Catalysed by kynureninase: kynU (IG196_22425).
Step 5: 3-Hydroxyanthranilate <=> 2-Amino-3-carboxymuconate semialdehyde. Reaction R02665.
Step 6: 2-Amino-3-carboxymuconate semialdehyde <=> Quinolinate. Quinolinate + H2O <=> 2-Amino-3-carboxymuconate semialdehyde (R04293). Non-enzymatic.
Step 7: Quinolinate <=> Nicotinate D-ribonucleotide. Reaction R03348 (nadC), as in step 3 of reaction sequence 16.
Step 8: Nicotinate D-ribonucleotide <=> Deamino-NAD+. Reaction R03005 (nadD), as in step 4 of reaction sequence 16.
Step 9: Deamino-NAD+ <=> NAD+. Reaction R00189 (nadE), as in step 5 of reaction sequence 16.

## Reaction sequence 43 (genes listed for only part of it)
Step 1: D-Glucose 1-phosphate <=> CDP-glucose. CTP + D-Glucose 1-phosphate <=> Diphosphate + CDP-glucose (R00956, EC 2.7.7.33). Catalysed by glucose-1-phosphate cytidylyltransferase: rfbF (IG196_02215).
Step 2: CDP-glucose <=> CDP-4-dehydro-6-deoxy-D-glucose. CDP-glucose <=> CDP-4-dehydro-6-deoxy-D-glucose + H2O (R02426, EC 4.2.1.45). Catalysed by CDP-glucose 4,6-dehydratase: rfbG (IG196_02220).
Step 3: CDP-4-dehydro-6-deoxy-D-glucose <=> CDP-4-dehydro-3,6-dideoxy-D-glucose. CDP-4-dehydro-3,6-dideoxy-D-glucose + NAD+ + H2O <=> CDP-4-dehydro-6-deoxy-D-glucose + NADH + H+ (R03391, EC 1.17.1.1). Catalysed by CDP-4-dehydro-6-deoxyglucose reductase, E1: rfbH (IG196_02225). Alternatively: CDP-4-dehydro-3,6-dideoxy-D-glucose + NADP+ + H2O <=> CDP-4-dehydro-6-deoxy-D-glucose + NADPH + H+ (R03392, EC 1.17.1.1). Catalysed by CDP-4-dehydro-6-deoxyglucose reductase, E1: rfbH.
Step 4: CDP-4-dehydro-3,6-dideoxy-D-glucose <=> CDP-abequose. Reaction R08711.

## Reaction sequence 44 (genes listed for only part of it)
Step 1: IMP <=> Xanthosine 5'-phosphate. IMP + NAD+ + H2O <=> Xanthosine 5'-phosphate + NADH + H+ (R01130, EC 1.1.1.205). Catalysed by IMP dehydrogenase: guaB (IG196_15155).
Step 2: Xanthosine 5'-phosphate <=> GMP. Reaction R01230 or R01231.
Step 3: GMP <=> GDP. ATP + GMP <=> ADP + GDP (R00332, EC 2.7.4.8). Catalysed by guanylate kinase: gmk (IG196_25325).
Step 4: GDP <=> GTP. ATP + GDP <=> ADP + GTP (R00330, EC 2.7.4.6). Catalysed by nucleoside-diphosphate kinase: ndk.

## Reaction sequence 45 (genes listed for only part of it)
Step 1: 3,4-Dihydroxyphenylacetate <=> 2-Hydroxy-5-carboxymethylmuconate semialdehyde. Reaction R03303.
Step 2: 2-Hydroxy-5-carboxymethylmuconate semialdehyde <=> 5-Carboxymethyl-2-hydroxymuconate. 2-Hydroxy-5-carboxymethylmuconate semialdehyde + NAD+ + H2O <=> 5-Carboxymethyl-2-hydroxymuconate + NADH + H+ (R04418, EC 1.2.1.60). Catalysed by 5-carboxymethyl-2-hydroxymuconic-semialdehyde dehydrogenase: hpaE (IG196_00295).
Step 3: 5-Carboxymethyl-2-hydroxymuconate <=> 5-Carboxy-2-oxohept-3-enedioate. Reaction R04379.
Step 4: 5-Carboxy-2-oxohept-3-enedioate <=> 2-Hydroxyhepta-2,4-dienedioate. 5-Carboxy-2-oxohept-3-enedioate <=> 2-Hydroxyhepta-2,4-dienedioate + CO2 (R04380, EC 4.1.1.68). Catalysed by 5-oxopent-3-ene-1,2,5-tricarboxylate decarboxylase / 2-hydroxyhepta-2,4-diene-1,7-dioate isomerase: IG196_00305.
Step 5: 2-Hydroxyhepta-2,4-dienedioate <=> 2-Oxohept-3-enedioate. 2-Oxohept-3-enedioate <=> 2-Hydroxyhepta-2,4-dienedioate (R04134, EC 5.3.3.-). Catalysed by 5-oxopent-3-ene-1,2,5-tricarboxylate decarboxylase / 2-hydroxyhepta-2,4-diene-1,7-dioate isomerase: IG196_00305.

## Reaction sequence 46 (genes listed for only part of it)
Step 1: Pyruvate <=> (R)-2-Methylmalate. Reaction R07399.
Step 2: (R)-2-Methylmalate <=> 2-Methylmaleate. (R)-2-Methylmalate <=> 2-Methylmaleate + H2O (R03896, EC 4.2.1.35). Catalysed by 3-isopropylmalate/(R)-2-methylmalate dehydratase large subunit: leuC; 3-isopropylmalate/(R)-2-methylmalate dehydratase small subunit: leuD.
Step 3: 2-Methylmaleate <=> D-erythro-3-Methylmalate. 2-Methylmaleate + H2O <=> D-erythro-3-Methylmalate (R03898, EC 4.2.1.35). Catalysed by 3-isopropylmalate/(R)-2-methylmalate dehydratase large subunit: leuC; 3-isopropylmalate/(R)-2-methylmalate dehydratase small subunit: leuD.
Step 4: D-erythro-3-Methylmalate <=> 2-Oxobutanoate. 2-Oxobutanoate + CO2 + NADH + H+ <=> D-erythro-3-Methylmalate + NAD+ (R00994, EC 1.1.1.85). Catalysed by 3-isopropylmalate dehydrogenase: leuB.

## Reaction sequence 47 (genes listed for only part of it)
Step 1: GMP <=> Guanosine. GMP + H2O <=> Guanosine + Orthophosphate (R01227, EC 3.1.3.5). Catalysed by 5'/3'-nucleotidase: surE.
Step 2: Guanosine <=> Guanine. Guanosine + Orthophosphate <=> Guanine + alpha-D-Ribose 1-phosphate (R02147, EC 2.4.2.1). Catalysed by purine-nucleoside/S-methyl-5'-thioadenosine phosphorylase / adenosine deaminase: pgeF.
Step 3: Guanine <=> Xanthine. Reaction R01676.
Step 4: Xanthine <=> Urate. Reaction R02103 (IG196_12100, paoA), as in step 7 of reaction sequence 40.

## Reaction sequence 48 (genes listed for only part of it)
Step 1: Glycine + NAD+ <=> ADP-5-ethyl-4-methylthiazole-2-carboxylate. Reaction R12026.
Step 2: ADP-5-ethyl-4-methylthiazole-2-carboxylate <=> 2-(2-Carboxy-4-methylthiazol-5-yl)ethyl phosphate. Reaction R10711.
Step 3: New starting compound: Aminoimidazole ribotide <=> 4-Amino-2-methyl-5-(phosphooxymethyl)pyrimidine. Aminoimidazole ribotide + S-Adenosyl-L-methionine <=> 4-Amino-2-methyl-5-(phosphooxymethyl)pyrimidine + 5'-Deoxyadenosine + L-Methionine + Formate + CO (R03472, EC 4.1.99.17). Catalysed by phosphomethylpyrimidine synthase: thiC (IG196_27280).
Step 4: 4-Amino-2-methyl-5-(phosphooxymethyl)pyrimidine <=> 4-Amino-5-hydroxymethyl-2-methylpyrimidine diphosphate. Reaction R04509.
Step 5: 4-Amino-5-hydroxymethyl-2-methylpyrimidine diphosphate + 2-(2-Carboxy-4-methylthiazol-5-yl)ethyl phosphate <=> Thiamin monophosphate. 4-Amino-5-hydroxymethyl-2-methylpyrimidine diphosphate + 2-(2-Carboxy-4-methylthiazol-5-yl)ethyl phosphate <=> Thiamin monophosphate + Diphosphate + CO2 (R10712, EC 2.5.1.3). Catalysed by thiamine-phosphate pyrophosphorylase: thiE (IG196_16055).
Step 6: Thiamin monophosphate <=> Thiamin diphosphate. ATP + Thiamin monophosphate <=> ADP + Thiamin diphosphate (R00617, EC 2.7.4.16). Catalysed by thiamine-monophosphate kinase: thiL (IG196_01480).

## Reaction sequence 49 (genes listed for only part of it)
Step 1: 3-Phospho-D-glycerate <=> 3-Phosphonooxypyruvate. Reaction R01513.
Step 2: 3-Phosphonooxypyruvate <=> O-Phospho-L-serine. O-Phospho-L-serine + 2-Oxoglutarate <=> 3-Phosphonooxypyruvate + L-Glutamate (R04173, EC 2.6.1.52). Catalysed by phosphoserine aminotransferase: serC (IG196_07915).
Step 3: O-Phospho-L-serine <=> L-Serine. O-Phospho-L-serine + H2O <=> L-Serine + Orthophosphate (R00582, EC 3.1.3.3). Catalysed by phosphoserine phosphatase: serB (IG196_13580).

## Reaction sequence 50
Step 1: L-Glutamate <=> gamma-L-Glutamyl-L-cysteine. ATP + L-Glutamate + L-Cysteine <=> ADP + Orthophosphate + gamma-L-Glutamyl-L-cysteine (R00894, EC 6.3.2.2). Catalysed by glutamate---cysteine ligase / carboxylate-amine ligase: IG196_01505.
Step 2: gamma-L-Glutamyl-L-cysteine <=> Glutathione. ATP + gamma-L-Glutamyl-L-cysteine + Glycine <=> ADP + Orthophosphate + Glutathione (R00497, EC 6.3.2.3). Catalysed by glutathione synthase: gshB (IG196_01175).

## Reaction sequence 51 (genes listed for only part of it)
Step 1: Triacylglycerol <=> 1,2-Diacyl-sn-glycerol. Triacylglycerol + H2O <=> 1,2-Diacyl-sn-glycerol + Fatty acid (R02250, EC 3.1.1.3). Catalysed by triacylglycerol lipase: IG196_31870.
Step 2: 1,2-Diacyl-sn-glycerol <=> 1-Acylglycerol. 1,2-Diacyl-sn-glycerol + H2O <=> 1-Acylglycerol + Fatty acid (R02687, EC 3.1.1.3). Catalysed by triacylglycerol lipase: IG196_31870.
Step 3: 1-Acylglycerol <=> Glycerol. Reaction R01351.

## Reaction sequence 52 (genes listed for only part of it)
Step 1: D-Galactose <=> alpha-D-Galactose (R10619, EC 5.1.3.3). Catalysed by aldose 1-epimerase: IG196_03535.
Step 2: alpha-D-Galactose <=> alpha-D-Galactose 1-phosphate. Reaction R01092.
Step 3: alpha-D-Galactose 1-phosphate + UDP-glucose <=> UDP-alpha-D-galactose + D-Glucose 1-phosphate. Reaction R00955.
Step 4: UDP-alpha-D-galactose <=> UDP-glucose. UDP-glucose <=> UDP-alpha-D-galactose (R00291, EC 5.1.3.2). Catalysed by UDP-glucose 4-epimerase: IG196_20170.

## Reaction sequence 53 (genes listed for only part of it)
Step 1: Sedoheptulose 7-phosphate <=> D-glycero-alpha-D-manno-Heptose 7-phosphate (R09769, EC 5.3.1.28). Catalysed by D-sedoheptulose 7-phosphate isomerase: IG196_27740.
Step 2: D-glycero-alpha-D-manno-Heptose 7-phosphate <=> D-glycero-alpha-D-manno-Heptose 1,7-bisphosphate. Reaction R09770.
Step 3: D-glycero-alpha-D-manno-Heptose 1,7-bisphosphate <=> D-glycero-alpha-D-manno-Heptose 1-phosphate. D-glycero-alpha-D-manno-Heptose 1,7-bisphosphate + H2O <=> D-glycero-alpha-D-manno-Heptose 1-phosphate + Orthophosphate (R09771, EC 3.1.3.83). Catalysed by D-glycero-D-manno-heptose 1,7-bisphosphate phosphatase: gmhB (IG196_27385).
Step 4: D-glycero-alpha-D-manno-Heptose 1-phosphate <=> GDP-D-glycero-alpha-D-manno-heptose. Reaction R09772.

## Reaction sequence 54 (genes listed for only part of it)
Step 1: UDP-N-acetyl-alpha-D-glucosamine <=> UDP-N-acetyl-2-amino-2-deoxy-D-glucuronate. UDP-N-acetyl-alpha-D-glucosamine + 2 NAD+ + H2O <=> UDP-N-acetyl-2-amino-2-deoxy-D-glucuronate + 2 NADH + 2 H+ (R00421, EC 1.1.1.136). Catalysed by UDP-N-acetyl-D-glucosamine/UDP-N-acetyl-D-galactosamine dehydrogenase: tviB (IG196_04380).
Step 2: UDP-N-acetyl-2-amino-2-deoxy-D-glucuronate <=> UDP-N-acetyl-D-galactosaminuronic acid. Reaction R08706.
Step 3: From the substrate of step 1: UDP-N-acetyl-alpha-D-glucosamine <=> UDP-N-acetyl-D-galactosamine. Reaction R00418.
Step 4: UDP-N-acetyl-D-galactosamine <=> UDP-N-acetyl-D-galactosaminuronic acid. UDP-N-acetyl-D-galactosamine + 2 NAD+ + H2O <=> UDP-N-acetyl-D-galactosaminuronic acid + 2 NADH + 2 H+ (R06894, EC 1.1.1.-). Catalysed by UDP-N-acetyl-D-glucosamine/UDP-N-acetyl-D-galactosamine dehydrogenase: tviB.

## Reaction sequence 55 (genes listed for only part of it)
Step 1: S,S-Dimethyl-beta-propiothetin <=> 3-(Methylthio)propanoate. Reaction R10333.
Step 2: 3-(Methylthio)propanoate <=> 3-(Methylthio)propanoyl-CoA. ATP + 3-(Methylthio)propanoate + CoA <=> AMP + Diphosphate + 3-(Methylthio)propanoyl-CoA (R10820, EC 6.2.1.44). Catalysed by 3-(methylthio)propionyl---CoA ligase: IG196_14780.
Step 3: 3-(Methylthio)propanoyl-CoA <=> 3-(Methylthio)acryloyl-CoA. 3-(Methylthio)propanoyl-CoA + Acceptor <=> 3-(Methylthio)acryloyl-CoA + Reduced acceptor (R11130, EC 1.3.99.41). Catalysed by 3-(methylsulfanyl)propanoyl-CoA dehydrogenase: IG196_02380, IG196_11050.
Step 4: 3-(Methylthio)acryloyl-CoA <=> Methanethiol + Acetaldehyde. Reaction R10936.

## Further reactions
- Acetyl-CoA <=> Malonyl-CoA. ATP + Acetyl-CoA + HCO3- <=> ADP + Orthophosphate + Malonyl-CoA (R00742, EC 6.4.1.2). Catalysed by acetyl-CoA carboxylase, biotin carboxylase subunit: accC (IG196_03150); acetyl-CoA carboxylase carboxyl transferase subunit alpha: IG196_12875; acetyl-CoA carboxylase carboxyl transferase subunit beta: IG196_06260.
- 3-Hydroxypropionyl-CoA <=> Propenoyl-CoA. 3-Hydroxypropionyl-CoA <=> Propenoyl-CoA + H2O (R03045, EC 4.2.1.17). Catalysed by 3-hydroxyacyl-CoA dehydrogenase / enoyl-CoA hydratase / 3-hydroxybutyryl-CoA epimerase / enoyl-CoA isomerase: fadB.
- Propanoyl-CoA <=> (S)-Methylmalonyl-CoA. ATP + Propanoyl-CoA + HCO3- <=> ADP + Orthophosphate + (S)-Methylmalonyl-CoA (R01859, EC 6.4.1.3). Catalysed by propionyl-CoA carboxylase alpha subunit: accC (IG196_18160).
- (R)-Methylmalonyl-CoA <=> Succinyl-CoA (R00833, EC 5.4.99.2). Catalysed by methylmalonyl-CoA mutase: scpA (IG196_18180); methylmalonyl-CoA mutase, C-terminal domain: IG196_24670.
- Malonyl-CoA + Acyl-carrier protein <=> Malonyl-[acyl-carrier protein]. Malonyl-CoA + Acyl-carrier protein <=> CoA + Malonyl-[acyl-carrier protein] (R01626, EC 2.3.1.39). Catalysed by [acyl-carrier-protein] S-malonyltransferase: fabD (IG196_06120).
- Pyruvate <=> Phosphoenolpyruvate. ATP + Pyruvate + H2O <=> AMP + Phosphoenolpyruvate + Orthophosphate (R00199, EC 2.7.9.2). Catalysed by pyruvate, water dikinase: ppsA (IG196_10155).
- Phosphoenolpyruvate <=> Oxaloacetate. Orthophosphate + Oxaloacetate <=> H2O + Phosphoenolpyruvate + CO2 (R00345, EC 4.1.1.31). Catalysed by phosphoenolpyruvate carboxylase: ppc (IG196_06025).
- Succinate <=> Succinyl-CoA. ATP + Succinate + CoA <=> ADP + Orthophosphate + Succinyl-CoA (R00405, EC 6.2.1.5). Catalysed by succinyl-CoA synthetase alpha subunit: sucD (IG196_30140); succinyl-CoA synthetase beta subunit: sucC (IG196_30145).
- Acetoacetyl-CoA <=> (R)-3-Hydroxybutanoyl-CoA. (R)-3-Hydroxybutanoyl-CoA + NADP+ <=> Acetoacetyl-CoA + NADPH + H+ (R01977, EC 1.1.1.36). Catalysed by acetoacetyl-CoA reductase: phbB (IG196_17285), phbB (IG196_18545).
- 2-Oxoglutarate <=> L-Glutamate. L-Glutamate + NADP+ + H2O <=> 2-Oxoglutarate + Ammonia + NADPH + H+ (R00248, EC 1.4.1.13, 1.4.1.4). Catalysed by glutamate dehydrogenase (NADP+): gdhA (IG196_09290); glutamate synthase (NADPH) large chain: IG196_04180.
- 7,8-Dihydroneopterin 3'-triphosphate <=> Dihydroneopterin phosphate. 7,8-Dihydroneopterin 3'-triphosphate + H2O <=> Dihydroneopterin phosphate + Diphosphate (R04638, EC 3.6.1.67). Catalysed by dihydroneopterin triphosphate diphosphatase: nudB (IG196_23930).
- 7,8-Dihydroneopterin <=> 6-(Hydroxymethyl)-7,8-dihydropterin. 7,8-Dihydroneopterin <=> Glycolaldehyde + 6-(Hydroxymethyl)-7,8-dihydropterin (R03504, EC 4.1.2.25). Catalysed by 7,8-dihydroneopterin aldolase/epimerase/oxygenase: IG196_03290.
- 6-(Hydroxymethyl)-7,8-dihydropterin <=> 6-Hydroxymethyl-7,8-dihydropterin diphosphate. ATP + 6-(Hydroxymethyl)-7,8-dihydropterin <=> AMP + 6-Hydroxymethyl-7,8-dihydropterin diphosphate (R03503, EC 2.7.6.3). Catalysed by 2-amino-4-hydroxy-6-hydroxymethyldihydropteridine diphosphokinase: folK (IG196_22310).
- 6-(Hydroxymethyl)-7,8-dihydropterin <=> Dihydropteroate. 6-(Hydroxymethyl)-7,8-dihydropterin + 4-Aminobenzoate <=> Dihydropteroate + H2O (R03066, EC 2.5.1.15). Catalysed by dihydropteroate synthase: folP (IG196_13820).
- 6-Hydroxymethyl-7,8-dihydropterin diphosphate <=> Dihydropteroate. 6-Hydroxymethyl-7,8-dihydropterin diphosphate + 4-Aminobenzoate <=> Diphosphate + Dihydropteroate (R03067, EC 2.5.1.15). Catalysed by dihydropteroate synthase: folP.
- Dihydropteroate <=> Dihydrofolate. ATP + Dihydropteroate + L-Glutamate <=> ADP + Orthophosphate + Dihydrofolate (R02237, EC 6.3.2.12, 6.3.2.17). Catalysed by dihydrofolate synthase / folylpolyglutamate synthase: folC (IG196_21875).
- 5'-Methylthioadenosine <=> S-Methyl-5-thio-D-ribose 1-phosphate. 5'-Methylthioadenosine + Orthophosphate <=> Adenine + S-Methyl-5-thio-D-ribose 1-phosphate (R01402, EC 2.4.2.28). Catalysed by purine-nucleoside/S-methyl-5'-thioadenosine phosphorylase / adenosine deaminase: pgeF.
- Uroporphyrinogen III <=> Precorrin 2. 2 S-Adenosyl-L-methionine + Uroporphyrinogen III <=> 2 S-Adenosyl-L-homocysteine + Precorrin 2 (R03194, EC 2.1.1.107). Catalysed by uroporphyrin-III C-methyltransferase: cobA (IG196_20125).
- Geranylgeranyl diphosphate <=> Prephytoene diphosphate. 2 Geranylgeranyl diphosphate <=> Diphosphate + Prephytoene diphosphate (R02065, EC 2.5.1.32). Catalysed by 15-cis-phytoene synthase: hpnD (IG196_13145).
- Prephytoene diphosphate <=> 15-cis-Phytoene. Prephytoene diphosphate <=> Diphosphate + 15-cis-Phytoene (R04218, EC 2.5.1.32). Catalysed by 15-cis-phytoene synthase: hpnD.
- Hydrogenobyrinate a,c diamide <=> Cob(II)yrinate a,c diamide. Hydrogenobyrinate a,c diamide + Cobalt ion + ATP + H2O <=> Cob(II)yrinate a,c diamide + Orthophosphate + ADP + H+ (R05227, EC 6.6.1.2). Catalysed by cobaltochelatase CobN: cobN (IG196_13445), cobN (IG196_18495).
- L-Serine <=> Hydroxypyruvate. L-Serine + Glyoxylate <=> Hydroxypyruvate + Glycine (R00588, EC 2.6.1.45). Catalysed by alanine-glyoxylate transaminase / serine-glyoxylate transaminase / serine-pyruvate transaminase: IG196_14625.
- alpha-D-Glucose 6-phosphate <=> beta-D-Glucose 6-phosphate (R02739, EC 5.1.3.15, 5.3.1.9). Catalysed by glucose-6-phosphate 1-epimerase: IG196_04305; glucose-6-phosphate isomerase: pgi.
- 5-Aminolevulinate <=> Porphobilinogen. 2 5-Aminolevulinate <=> Porphobilinogen + 2 H2O (R00036, EC 4.2.1.24). Catalysed by porphobilinogen synthase: hemB (IG196_28225).
- Porphobilinogen <=> Hydroxymethylbilane. 4 Porphobilinogen + H2O <=> Hydroxymethylbilane + 4 Ammonia (R00084, EC 2.5.1.61). Catalysed by hydroxymethylbilane synthase: hemC (IG196_06030).
- Coproporphyrinogen III <=> Protoporphyrinogen IX. Coproporphyrinogen III + Oxygen <=> Protoporphyrinogen IX + 2 CO2 + 2 H2O (R03220, EC 1.3.3.3). Catalysed by coproporphyrinogen III oxidase: hemF (IG196_15550).
- Coproporphyrinogen III <=> Protoporphyrinogen IX. Coproporphyrinogen III + 2 S-Adenosyl-L-methionine <=> Protoporphyrinogen IX + 2 CO2 + 2 L-Methionine + 2 5'-Deoxyadenosine (R06895, EC 1.3.98.3). Catalysed by oxygen-independent coproporphyrinogen III oxidase: hemN (IG196_24470).
- Glycolate + Oxygen <=> Glyoxylate + Hydrogen peroxide (R00475, EC 1.1.3.15). Catalysed by glycolate dehydrogenase FAD-binding subunit: glcE (IG196_00180); glycolate dehydrogenase iron-sulfur subunit: glcF (IG196_00185).
- Glyoxylate + L-Glutamate <=> 2-Oxoglutarate + Glycine. Glycine + 2-Oxoglutarate <=> Glyoxylate + L-Glutamate (R00372, EC 2.6.1.44). Catalysed by alanine-glyoxylate transaminase / serine-glyoxylate transaminase / serine-pyruvate transaminase: IG196_14625.
- Glyoxylate <=> Glycine. L-Alanine + Glyoxylate <=> Pyruvate + Glycine (R00369, EC 2.6.1.44). Catalysed by alanine-glyoxylate transaminase / serine-glyoxylate transaminase / serine-pyruvate transaminase: IG196_14625.
- GTP <=> 2,5-Diamino-6-(5-phospho-D-ribosylamino)pyrimidin-4(3H)-one. GTP + 4 H2O <=> Formate + 2,5-Diamino-6-(5-phospho-D-ribosylamino)pyrimidin-4(3H)-one + 2 Orthophosphate (R00425, EC 3.5.4.25). Catalysed by 3,4-dihydroxy 2-butanone 4-phosphate synthase / GTP cyclohydrolase II: ribB (IG196_12795).
- 2,5-Diamino-6-(5-phospho-D-ribosylamino)pyrimidin-4(3H)-one <=> 5-Amino-6-(5'-phosphoribosylamino)uracil. 2,5-Diamino-6-(5-phospho-D-ribosylamino)pyrimidin-4(3H)-one + H2O <=> 5-Amino-6-(5'-phosphoribosylamino)uracil + Ammonia (R03459, EC 3.5.4.26). Catalysed by diaminohydroxyphosphoribosylaminopyrimidine deaminase / 5-amino-6-(5-phosphoribosylamino)uracil reductase: ribD (IG196_12805).
- 5-Amino-6-(5'-phosphoribosylamino)uracil <=> 5-Amino-6-(5'-phospho-D-ribitylamino)uracil. 5-Amino-6-(5'-phospho-D-ribitylamino)uracil + NADP+ <=> 5-Amino-6-(5'-phosphoribosylamino)uracil + NADPH + H+ (R03458, EC 1.1.1.193). Catalysed by diaminohydroxyphosphoribosylaminopyrimidine deaminase / 5-amino-6-(5-phosphoribosylamino)uracil reductase: ribD.
- D-Ribulose 5-phosphate <=> L-3,4-Dihydroxybutan-2-one 4-phosphate. D-Ribulose 5-phosphate <=> L-3,4-Dihydroxybutan-2-one 4-phosphate + Formate (R07281, EC 4.1.99.12). Catalysed by 3,4-dihydroxy 2-butanone 4-phosphate synthase / GTP cyclohydrolase II: ribB.
- 4-Hydroxybenzoate + all-trans-Polyprenyl diphosphate <=> 4-Hydroxy-3-polyprenylbenzoate. all-trans-Polyprenyl diphosphate + 4-Hydroxybenzoate <=> 4-Hydroxy-3-polyprenylbenzoate + Diphosphate (R05000, EC 2.5.1.39). Catalysed by 4-hydroxybenzoate polyprenyltransferase: ubiA (IG196_29200).
- 2-Polyprenyl-6-hydroxyphenol <=> 2-Polyprenyl-6-methoxyphenol. 2-Polyprenyl-6-hydroxyphenol + S-Adenosyl-L-methionine <=> 2-Polyprenyl-6-methoxyphenol + S-Adenosyl-L-homocysteine (R08769, EC 2.1.1.222). Catalysed by 2-polyprenyl-6-hydroxyphenyl methylase / 3-demethylubiquinone-9 3-methyltransferase: ubiG (IG196_07935).
- 5-Methoxy-2-methyl-3-(all-trans-polyprenyl)benzene-1,4-diol <=> 3-Demethylubiquinol. 5-Methoxy-2-methyl-3-(all-trans-polyprenyl)benzene-1,4-diol + Reduced acceptor + Oxygen <=> 3-Demethylubiquinol + Acceptor + H2O (R12067, EC 1.14.99.60). Catalysed by 3-demethoxyubiquinol 3-hydroxylase: coq7 (IG196_03815).
- 3-Demethylubiquinol <=> Ubiquinol. S-Adenosyl-L-methionine + 3-Demethylubiquinol <=> S-Adenosyl-L-homocysteine + Ubiquinol (R12657, EC 2.1.1.64). Catalysed by 2-polyprenyl-6-hydroxyphenyl methylase / 3-demethylubiquinone-9 3-methyltransferase: ubiG.
- D-Xylulose <=> D-Xylulose 5-phosphate. ATP + D-Xylulose <=> ADP + D-Xylulose 5-phosphate (R01639, EC 2.7.1.17). Catalysed by xylulokinase: xylB (IG196_03975), xylB (IG196_31750).
- L-Homoserine <=> O-Succinyl-L-homoserine. Succinyl-CoA + L-Homoserine <=> CoA + O-Succinyl-L-homoserine (R01777, EC 2.3.1.46). Catalysed by homoserine O-acetyltransferase/O-succinyltransferase: IG196_23175.
- L-Homocysteine <=> L-Methionine. 5-Methyltetrahydropteroyltri-L-glutamate + L-Homocysteine <=> Tetrahydropteroyltri-L-glutamate + L-Methionine (R04405, EC 2.1.1.14). Catalysed by 5-methyltetrahydropteroyltriglutamate--homocysteine methyltransferase: metE (IG196_11795).
- Cob(II)yrinate a,c diamide <=> Adenosyl cobyrinate a,c diamide. 2 ATP + 2 Cob(II)yrinate a,c diamide + [Reduced NADPH---hemoprotein reductase] <=> 2 Triphosphate + 2 Adenosyl cobyrinate a,c diamide + [Oxidized NADPH---hemoprotein reductase] (R12184, EC 2.5.1.17). Catalysed by cob(I)alamin adenosyltransferase: cobO (IG196_13425).
- Dimethylbenzimidazole <=> N1-(5-Phospho-alpha-D-ribosyl)-5,6-dimethylbenzimidazole. Nicotinate D-ribonucleotide + Dimethylbenzimidazole <=> Nicotinate + N1-(5-Phospho-alpha-D-ribosyl)-5,6-dimethylbenzimidazole + H+ (R04148, EC 2.4.2.21). Catalysed by nicotinate-nucleotide--dimethylbenzimidazole phosphoribosyltransferase: cobT (IG196_13525).
- N1-(5-Phospho-alpha-D-ribosyl)-5,6-dimethylbenzimidazole <=> alpha-Ribazole. N1-(5-Phospho-alpha-D-ribosyl)-5,6-dimethylbenzimidazole + H2O <=> alpha-Ribazole + Orthophosphate (R04594, EC 3.1.3.73). Catalysed by alpha-ribazole phosphatase: IG196_13535.
- Adenosine-GDP-cobinamide + alpha-Ribazole <=> Cobamide coenzyme. Cobamide coenzyme + GMP <=> Adenosine-GDP-cobinamide + alpha-Ribazole (R05223, EC 2.7.8.26). Catalysed by adenosylcobinamide-GDP ribazoletransferase: IG196_13530.
- Phenylacetic acid <=> Phenylacetyl-CoA. ATP + Phenylacetic acid + CoA <=> AMP + Diphosphate + Phenylacetyl-CoA (R02539, EC 6.2.1.30). Catalysed by phenylacetate-CoA ligase: paaF (IG196_05100).
- Phenylacetyl-CoA <=> 2-(1,2-Epoxy-1,2-dihydrophenyl)acetyl-CoA. Phenylacetyl-CoA + Oxygen + NADPH + H+ <=> 2-(1,2-Epoxy-1,2-dihydrophenyl)acetyl-CoA + H2O + NADP+ (R09838, EC 1.14.13.149). Catalysed by ring-1,2-phenylacetyl-CoA epoxidase subunit PaaA: paaA (IG196_05095); ring-1,2-phenylacetyl-CoA epoxidase subunit PaaB: paaB (IG196_05090); ring-1,2-phenylacetyl-CoA epoxidase subunit PaaC: paaC (IG196_05085); ring-1,2-phenylacetyl-CoA epoxidase subunit PaaD: paaJ (IG196_05080); ring-1,2-phenylacetyl-CoA epoxidase subunit PaaE: paaK (IG196_05075).
- 2-Oxepin-2(3H)-ylideneacetyl-CoA <=> 3-Oxo-5,6-dehydrosuberyl-CoA semialdehyde. 2-Oxepin-2(3H)-ylideneacetyl-CoA + H2O <=> 3-Oxo-5,6-dehydrosuberyl-CoA semialdehyde (R09836, EC 3.3.2.12). Catalysed by oxepin-CoA hydrolase / 3-oxo-5,6-dehydrosuberyl-CoA semialdehyde dehydrogenase: paaZ (IG196_05050).
- 3-Oxo-5,6-dehydrosuberyl-CoA semialdehyde <=> 3-Oxo-5,6-dehydrosuberyl-CoA. 3-Oxo-5,6-dehydrosuberyl-CoA semialdehyde + NADP+ + H2O <=> 3-Oxo-5,6-dehydrosuberyl-CoA + NADPH + H+ (R09820, EC 1.2.1.91). Catalysed by oxepin-CoA hydrolase / 3-oxo-5,6-dehydrosuberyl-CoA semialdehyde dehydrogenase: paaZ.
- 5-Carboxy-2-pentenoyl-CoA <=> (3S)-3-Hydroxyadipyl-CoA. 5-Carboxy-2-pentenoyl-CoA + H2O <=> (3S)-3-Hydroxyadipyl-CoA (R06942, EC 4.2.1.17). Catalysed by 3-hydroxyacyl-CoA dehydrogenase / enoyl-CoA hydratase / 3-hydroxybutyryl-CoA epimerase / enoyl-CoA isomerase: fadB.
- (3S)-3-Hydroxyadipyl-CoA <=> 3-Oxoadipyl-CoA. (3S)-3-Hydroxyadipyl-CoA + NAD+ <=> 3-Oxoadipyl-CoA + NADH + H+ (R06941, EC 1.1.1.35). Catalysed by 3-hydroxyacyl-CoA dehydrogenase / enoyl-CoA hydratase / 3-hydroxybutyryl-CoA epimerase / enoyl-CoA isomerase: fadB.
- 3,4-Dihydroxy-L-phenylalanine <=> 4,5-seco-Dopa. 3,4-Dihydroxy-L-phenylalanine + Oxygen <=> 4,5-seco-Dopa (R08836, EC 1.13.11.-). Catalysed by 4,5-DOPA dioxygenase extradiol: ygiD (IG196_03865).
- Pyruvate <=> L-Alanine. L-Alanine + 2-Oxoglutarate <=> Pyruvate + L-Glutamate (R00258, EC 2.6.1.2). Catalysed by alanine-synthesizing transaminase: IG196_10230.
- N-Acetyl-L-citrulline <=> L-Citrulline. N-Acetyl-L-citrulline + H2O <=> Acetate + L-Citrulline (R09107, EC 3.5.1.16). Catalysed by acetylornithine deacetylase: argE.
- 3-Methyl-2-oxobutanoic acid <=> 2-Dehydropantoate. 5,10-Methylenetetrahydrofolate + 3-Methyl-2-oxobutanoic acid + H2O <=> Tetrahydrofolate + 2-Dehydropantoate (R01226, EC 2.1.2.11). Catalysed by 3-methyl-2-oxobutanoate hydroxymethyltransferase: panB (IG196_23795).
- 6-Carboxy-5,6,7,8-tetrahydropterin <=> 7-Carboxy-7-carbaguanine. 6-Carboxy-5,6,7,8-tetrahydropterin <=> 7-Carboxy-7-carbaguanine + Ammonia (R10002, EC 4.3.99.3). Catalysed by 7-carboxy-7-deazaguanine synthase: queE (IG196_23805).
- 7-Carboxy-7-carbaguanine <=> 7-Cyano-7-carbaguanine. 2 ATP + Ammonia + 7-Carboxy-7-carbaguanine <=> 2 AMP + 2 Diphosphate + 7-Cyano-7-carbaguanine (R09978, EC 6.3.4.20). Catalysed by 7-cyano-7-deazaguanine synthase: queC (IG196_03640).
- 7-Cyano-7-carbaguanine <=> 7-Aminomethyl-7-carbaguanine. 7-Aminomethyl-7-carbaguanine + 2 NADP+ <=> 7-Cyano-7-carbaguanine + 2 NADPH + 2 H+ (R07605, EC 1.7.1.13). Catalysed by 7-cyano-7-deazaguanine reductase: queF (IG196_05485).
- Acetate <=> Acetyl-CoA. ATP + Acetate + CoA <=> AMP + Diphosphate + Acetyl-CoA (R00235, EC 6.2.1.1). Catalysed by acetyl-CoA synthetase: acs (IG196_13275).
- D-Glucose 1-phosphate <=> UDP-glucose. UTP + D-Glucose 1-phosphate <=> Diphosphate + UDP-glucose (R00289, EC 2.7.7.9). Catalysed by UTP--glucose-1-phosphate uridylyltransferase: galU (IG196_05460).
- 10-Formyltetrahydrofolate <=> 5,10-Methenyltetrahydrofolate. 5,10-Methenyltetrahydrofolate + H2O <=> 10-Formyltetrahydrofolate + H+ (R01655, EC 3.5.4.9). Catalysed by methylenetetrahydrofolate dehydrogenase (NADP+) / methenyltetrahydrofolate cyclohydrolase: folD (IG196_17930).
- 5,10-Methenyltetrahydrofolate <=> 5,10-Methylenetetrahydrofolate. 5,10-Methylenetetrahydrofolate + NADP+ <=> 5,10-Methenyltetrahydrofolate + NADPH (R01220, EC 1.5.1.5). Catalysed by methylenetetrahydrofolate dehydrogenase (NADP+) / methenyltetrahydrofolate cyclohydrolase: folD.
- 5,10-Methylenetetrahydrofolate <=> 5-Methyltetrahydrofolate. 5-Methyltetrahydrofolate + NAD+ <=> 5,10-Methylenetetrahydrofolate + NADH + H+ (R07168, EC 1.5.1.54). Catalysed by methylenetetrahydrofolate reductase (NADH): metF (IG196_27035).
- 2-Oxo-3-hydroxy-4-phosphobutanoate <=> O-Phospho-4-hydroxy-L-threonine. O-Phospho-4-hydroxy-L-threonine + 2-Oxoglutarate <=> 2-Oxo-3-hydroxy-4-phosphobutanoate + L-Glutamate (R05085, EC 2.6.1.52). Catalysed by phosphoserine aminotransferase: serC.

The pathway described above: Metabolic pathways - Variovorax sp. 38R
KEGG pathway vav01100
